OptFlux repository model iSS884: One carbon pool by folate
Organism: an organism that the file does not name
13 reactions and 9 genes.

- NADP+_C21H29N7O17P3 + 5,10-Methylenetetrahydrofolate_C20H23N7O6 <=> 5,10-Methenyltetrahydrofolate_C20H22N7O6 + NADPH_C21H30N7O17P3 in the mitochondria. 5,10-methylenetetrahydrofolate:NAD+ oxidoreductase, encoded by (PICST_73792 or PICST_80013) or PICST_88119.
- 5,10-Methenyltetrahydrofolate_C20H22N7O6 + H2O_H2O => 5-Formyltetrahydrofolate_C20H23N7O7 in the mitochondria. S-Aminomethyldihydrolipoylprotein:(6S)-tetrahydrofolate, encoded by PICST_83560.
- H+_H + 5-Formyltetrahydrofolate_C20H23N7O7 + ATP_C10H16N5O13P3 => 5,10-Methenyltetrahydrofolate_C20H22N7O6 + ADP_C10H15N5O10P2 + Orthophosphate_H3PO4 in the mitochondria. 5-Formyltetrahydrofolate cyclo-ligase (ADP-forming), no gene assigned.
- NAD+_C21H28N7O14P2 + 5,10-Methylenetetrahydrofolate_C20H23N7O6 <=> 5,10-Methenyltetrahydrofolate_C20H22N7O6 + NADH_C21H29N7O14P2 in the cytosol. 5,10-methylenetetrahydrofolate:NAD+ oxidoreductase, encoded by (PICST_73792 or PICST_80013) or PICST_88119.
- NADP+_C21H29N7O17P3 + 5,10-Methylenetetrahydrofolate_C20H23N7O6 <=> NADPH_C21H30N7O17P3 + 5,10-Methenyltetrahydrofolate_C20H22N7O6 in the cytosol. 5,10-methylenetetrahydrofolate:NAD+ oxidoreductase, encoded by (PICST_73792 or PICST_80013) or PICST_88119.
- NADPH_C21H30N7O17P3 + 5,10-Methylenetetrahydrofolate_C20H23N7O6 + H+_H => NADP+_C21H29N7O17P3 + 5-Methyltetrahydrofolate_C20H25N7O6 in the cytosol. 5-methyltetrahydrofolate:NADP+ oxidoreductase, encoded by PICST_71674 and PICST_83803.
- H2O_H2O + NADP+_C21H29N7O17P3 + 10-Formyltetrahydrofolate_C20H23N7O7 => NADPH_C21H30N7O17P3 + Tetrahydrofolate_C19H23N7O6 + CO2_CO2 + H+_H in the cytosol. 10-formyltetrahydrofolate:NADP+ oxidoreductase, no gene assigned.
- Formate_CH2O2 + ATP_C10H16N5O13P3 + Tetrahydrofolate_C19H23N7O6 => Orthophosphate_H3PO4 + ADP_C10H15N5O10P2 + 10-Formyltetrahydrofolate_C20H23N7O7 in the cytosol. Formate:tetrahydrofolate ligase (ADP-forming), encoded by PICST_80013 or PICST_88119.
- Glycine_C2H5NO2 + H2O_H2O + 5,10-Methylenetetrahydrofolate_C20H23N7O6 <=> L-Serine_C3H7NO3 + Tetrahydrofolate_C19H23N7O6 in the cytosol. 5,10-Methylenetetrahydrofolate:glycine hydroxymethyltransferase, encoded by PICST_67292.
- 5-Formyltetrahydrofolate_C20H23N7O7 + ATP_C10H16N5O13P3 + H+_H => Orthophosphate_H3PO4 + ADP_C10H15N5O10P2 + 5,10-Methenyltetrahydrofolate_C20H22N7O6 in the cytosol. 5-Formyltetrahydrofolate cyclo-ligase (ADP-forming), encoded by PICST_36098.
- H2O_H2O + 5,10-Methenyltetrahydrofolate_C20H22N7O6 => 5-Formyltetrahydrofolate_C20H23N7O7 in the cytosol. S-Aminomethyldihydrolipoylprotein:(6S)-tetrahydrofolate, no gene assigned.
- NADP+_C21H29N7O17P3 + 10-Formyltetrahydrofolate_C20H23N7O7 + H2O_H2O => H+_H + NADPH_C21H30N7O17P3 + Tetrahydrofolate_C19H23N7O6 + CO2_CO2 in the mitochondria. 10-formyltetrahydrofolate:NADP+ oxidoreductase, no gene assigned.
- Glycine_C2H5NO2 + H2O_H2O + 5,10-Methylenetetrahydrofolate_C20H23N7O6 <=> L-Serine_C3H7NO3 + Tetrahydrofolate_C19H23N7O6 in the mitochondria. 5,10-Methylenetetrahydrofolate:glycine hydroxymethyltransferase, encoded by PICST_78806.

Genes: PICST_36098, PICST_80013, PICST_88119, PICST_73792, PICST_71674, PICST_83803, PICST_83560, PICST_78806, PICST_67292